One subsystem of ArabidopsisJuvenileLeafModel (emilpaulitz/PCM), a genome-scale metabolic model of Arabidopsis thaliana: 3 reactions and 1 gene.

reaction | equation | compartment | EC | gene rule | PMID
dihydrogeranylgeranyl-diphosphate:NADP+ oxidoreductase | H+ + NADPH + geranylgeranyl diphosphate <=> dihydrogeranylgeranyl-PP + NADP+ | plastid | 1.3.1.- | AT1G74470 | -
tetrahydrogeranylgeranyl-diphosphate:NADP+ oxidoreductase | dihydrogeranylgeranyl-PP + H+ + NADPH <=> tetrahydrogeranylgeranyl-PP + NADP+ | plastid | 1.3.1.- | AT1G74470 | -
phytyl-diphosphate:NADP+ oxidoreductase | tetrahydrogeranylgeranyl-PP + H+ + NADPH <=> phytyl-PP + NADP+ | plastid | 1.3.1.- | AT1G74470 | -

Subsystem: Phytyl-PP biosynthesis